Reactions with no subsystem in Anaerostipes sp. 992a (part 2 of 2)
Subsystem of 1261637.0 (lanl/friendlyNets), a genome-scale metabolic model of Anaerostipes sp. 992a. It holds 191 reactions and 188 genes.

92. 12-methyl-3-hydroxy-tetra-decanoyl-ACP hydro-lyase (rxn05377_c0), EC 4.2.1.0
   12-methyl-3-hydroxy-tetra-decanoyl-ACP ⇌ 12-methyl-trans-tetra-dec-2-enoyl-ACP + H2O  (cytosol)
   Genes: WP_075670623.1

93. CDP-diacylglycerol synthetase (n-C14:1) (rxn08308_c0), EC 2.7.7.41
   1,2-ditetradec-7-enoyl-sn-glycerol 3-phosphate + CTP → CDP-1,2-ditetradec-7-enoylglycerol + PPi + H+  (cytosol)
   Genes: WP_075669901.1

94. O3-acetyl-L-serine:thiosulfate 2-amino-2-carboxyethyltransferase (reducing, L-cysteine-forming) (rxn05733_c0), EC 2.5.1.47, 2.5.1.49
   H2S2O3 + O-Acetyl-L-serine + trdrd → Acetate + Sulfite + H+ + L-Cysteine + trdox  (cytosol)
   Genes: WP_075671120.1 or WP_075670851.1 or WP_075669184.1

95. 7-methyl-3-hydroxy-octanoyl-ACP hydro-lyase (rxn05390_c0), EC 4.2.1.0
   7-methyl-3-hydroxy-octanoyl-ACP ⇌ 7-methyl-trans-oct-2-enoyl-ACP + H2O  (cytosol)
   Genes: WP_075670623.1

96. NAD kinase (dTTP) (rxn10060_c0), EC 2.7.1.23
   TTP + NAD → dTDP + NADP + H+  (cytosol)
   Genes: WP_075669701.1

97. methionyl aminopeptidase (rxn12638_c0)
   gly-pro-L + H2O → Glycine + L-Proline  (cytosol)
   Genes: WP_075671188.1 or WP_075669327.1

98. isotetradecanoyl-phosphatidate cytidylyltransferase (rxn10222_c0), EC 2.7.7.41
   1,2-diisotetradecanoyl-sn-glycerol 3-phosphate + CTP → CDP-1,2-diisotetradecanoylglycerol + PPi + H+  (cytosol)
   Genes: WP_075669901.1

99. N-Acetyl-D-glucosamine(anhydrous)N-Acetylmuramyl-tetrapeptide beta -1,4-N-acetylglucosaminidase (rxn08078_c0)
   N-Acetyl-D-glucosamine(anhydrous)N-Acetylmuramyl-tetrapeptide + H2O ⇌ N-Acetyl-D-glucosamine + 1,6-anhydrous-N-Acetylmuramyl-tetrapeptide  (cytosol)
   Genes: WP_075669734.1

100. anhydrous-N-Acetylmuramyl-tetrapeptide amidase (rxn08124_c0)
   H2O + 1,6-anhydrous-N-Acetylmuramyl-tetrapeptide ⇌ L-alanine-D-glutamate-meso-2,6-diaminoheptanedioate-D-alanine + 1,6-anhydrous-N-Acetylmuramate  (cytosol)
   Genes: WP_075670374.1 or WP_075669537.1 or WP_075672300.1 or WP_083651066.1

101. N-Acetyl-D-glucosamine(anhydrous)N-Acetylmuramyl-tetrapeptide amidase (rxn08076_c0)
   H2O + N-Acetyl-D-glucosamine(anhydrous)N-Acetylmuramyl-tetrapeptide ⇌ L-alanine-D-glutamate-meso-2,6-diaminoheptanedioate-D-alanine + N-Acetyl-D-glucosamine(anhydrous)N-Acetylmuramic acid  (cytosol)
   Genes: WP_075670374.1 or WP_075669537.1 or WP_075672300.1 or WP_083651066.1

102. N-Acetyl-D-glucosamine(anhydrous)N-Acetylmuramyl-tripeptide amidase (rxn08073_c0)
   N-Acetyl-D-glucosamine(anhydrous)N-Acetylmuramyl-tripeptide + H2O ⇌ L-alanine-D-glutamate-meso-2,6-diaminoheptanedioate + N-Acetyl-D-glucosamine(anhydrous)N-Acetylmuramic acid  (cytosol)
   Genes: WP_075670374.1 or WP_075669537.1 or WP_075672300.1 or WP_083651066.1

103. anhydrous-N-Acetylmuramyl-tripeptide amidase (rxn08123_c0)
   1,6-anhydrous-N-Acetylmuramyl-tripeptide + H2O ⇌ 1,6-anhydrous-N-Acetylmuramate + L-alanine-D-glutamate-meso-2,6-diaminoheptanedioate  (cytosol)
   Genes: WP_075670374.1 or WP_075669537.1 or WP_075672300.1 or WP_083651066.1

104. pyruvate ferredoxin oxidoreductase (rxn05938_c0), EC 1.2.7.1
   Reducedferredoxin + CO2 + Acetyl-CoA + H+ ⇌ Oxidizedferredoxin + CoA + Pyruvate  (cytosol)
   Genes: WP_075672352.1 or WP_075672348.1 or WP_075672350.1 or WP_075672346.1 or WP_075670499.1

105. UTP:pyruvate 2-O-phosphotransferase (rxn00460_c0), EC 2.7.1.40
   UTP + Pyruvate → UDP + Phosphoenolpyruvate + H+  (cytosol)
   Genes: WP_075669247.1 or WP_075670192.1

106. CTP:pyruvate 2-O-phosphotransferase (rxn00411_c0), EC 2.7.1.40
   Pyruvate + CTP → Phosphoenolpyruvate + H+ + CDP  (cytosol)
   Genes: WP_075669247.1 or WP_075670192.1

107. 2-Acetolactate pyruvate-lyase (carboxylating) (rxn02185_c0), EC 2.2.1.6
   Pyruvate + 2-Hydroxyethyl-ThPP → TPP + ALCTT  (cytosol)

108. (S)-2-Aceto-2-hydroxybutanoate pyruvate-lyase (carboxylating) (rxn03194_c0), EC 2.2.1.6
   2-Oxobutyrate + 2-Hydroxyethyl-ThPP ⇌ TPP + 2-Aceto-2-hydroxybutanoate  (cytosol)
   Genes: (WP_192846984.1 or WP_075669881.1) and (WP_075670091.1 or WP_075669993.1)

109. pyruvate carboxylase (rxn11274_c0)
   H2O + ATP + CO2 + Pyruvate → ADP + Phosphate + Oxaloacetate + 2 H+  (cytosol)

110. Undecaprenyl-diphospho-N-acetylmuramoyl-(N-acetylglucosamine)- (rxn03406_c0), EC 6.3.1.2
   Undecaprenyl-diphospho-N-acetylmuramoyl-(N-acetylglucosamine)-L-alanyl-D-glutamyl-L-lysyl-D-alanyl-D-alanine + ATP + NH3 → Undecaprenyl-diphospho-N-acetylmuramoyl-(N-acetylglucosamine)-L-alanyl-D-glutaminyl-L-lysyl-D-alanyl-D-alanine + ADP + Phosphate + H+  (cytosol)
   Genes: WP_075670307.1

111. guanylate kinase (GMP:dATP) (rxn09562_c0)
   H+ + dATP + GMP ⇌ GDP + dADP  (cytosol)
   Genes: WP_075669642.1

112. 6-methyl-3-hydroxy-octanoyl-ACP hydro-lyase (rxn05365_c0), EC 4.2.1.0
   6-methyl-3-hydroxy-octanoyl-ACP ⇌ 6-methyl-trans-oct-2-enoyl-ACP + H2O  (cytosol)
   Genes: WP_075670623.1

113. RNA transcription (rxn13784_c0)
   → RNA transcription  (cytosol)
   Genes: (WP_075671368.1 or WP_075671366.1) and WP_075671658.1 and WP_075670171.1 and (WP_075670112.1 or WP_075669645.1) and WP_075671176.1 and (WP_075671368.1 or WP_075671366.1) and WP_075669895.1

114. murein D,D-carboxypeptidase (murein5p4p) (periplasm) (rxn08893_c0), EC 3.4.16.4
   two linked disacharide pentapeptide and tetrapeptide murein units (uncrosslinked, middle of chain) + H2O ⇌ D-Alanine + two linked disacharide tetrapeptide murein units (uncrosslinked, middle of chain)  (cytosol)
   Genes: WP_075671543.1 or WP_075670076.1 or WP_083651117.1 or WP_075671567.1 or WP_075670093.1

115. UDP-N-acetylmuramoyl-L-alanyl-D-gamma-glutamyl-meso-2,6-diaminopimelate-D-alanine L,D-carboxypeptidase (rxn09359_c0)
   UDP-N-acetylmuramoyl-L-alanyl-D-gamma-glutamyl-meso-2,6-diaminopimelate-D-alanine + H2O ⇌ UDP-N-acetylmuramoyl-L-alanyl-D-gamma-glutamyl-meso-2-6-diaminopimelate + D-Alanine  (cytosol)
   Genes: WP_083651158.1

116. murein D,D-carboxypeptidase (murein5px4p) (periplasm) (rxn08890_c0), EC 3.4.16.4
   two disacharide linked murein units, pentapeptide crosslinked tetrapeptide (A2pm->D-ala) (middle of chain) + H2O ⇌ D-Alanine + two disacharide linked murein units, tetrapeptide corsslinked tetrapeptide (A2pm->D-ala) (middle of chain)  (cytosol)
   Genes: WP_075671543.1 or WP_075670076.1 or WP_083651117.1 or WP_075671567.1 or WP_075670093.1

117. D-alanine-poly(phosphoribitol) ligase (rxn10191_c0), EC 6.1.1.13
   45 ATP + 45 D-Alanine + Prenol-45n teichoic acid → 45 PPi + 45 AMP + 90 H+ + Prenol-45n teichoic acid-alanine substituted  (cytosol)

118. stearoyl-lipoteichoic acid synthesis (n=24), unlinked, D-alanine substituted (rxn10318_c0)
   24 ATP + 24 D-Alanine + Stearoyllipoteichoic acid (n=24), linked, unsubstituted → 24 PPi + 24 AMP + 48 H+ + Stearoyllipoteichoic acid (n=24), linked, D-alanine substituted  (cytosol)

119. murein D,D-endopeptidase (murein4px4p) (periplasm) (rxn08895_c0)
   two disacharide linked murein units, tetrapeptide corsslinked tetrapeptide (A2pm->D-ala) (middle of chain) + H2O ⇌ two linked disacharide tetrapeptide murein units (uncrosslinked, middle of chain)  (cytosol)
   Genes: WP_075671543.1 or WP_075670076.1 or WP_083651117.1 or WP_075671567.1 or WP_075670093.1

120. 3-hydroxyacyl-[acyl-carrier-protein] dehydratase (n-C18:1) (rxn07980_c0), EC 4.2.1.61
   (R)-3-hydroxy-cis-vacc-11-enoyl-[acyl-carrier protein] ⇌ trans-3-cis-11-vacceoyl-[acyl-carrier protein] + H2O  (cytosol)
   Genes: WP_075670623.1

121. CDP-diacylglycerol synthetase (n-C12:0) (rxn08306_c0), EC 2.7.7.41
   1,2-didodecanoyl-sn-glycerol 3-phosphate + CTP → CDP-1,2-didodecanoylglycerol + PPi + H+  (cytosol)
   Genes: WP_075669901.1

122. aldehyde dehydrogenase (aminoacetaldehyde, NAD) (rxn05735_c0)
   Aminoacetaldehyde + H2O + NAD → NADH + Glycine + 2 H+  (cytosol)
   Genes: WP_075672243.1 or WP_075670555.1

123. aminopeptidase (rxn12643_c0), EC 3.4.13.18
   Ala-Leu + H2O → L-Leucine + L-Alanine  (cytosol)
   Genes: WP_075671188.1 or WP_075669327.1

124. Protein biosynthesis (rxn13782_c0)
   → Protein biosynthesis  (cytosol)
   Genes: WP_075672203.1 or WP_075669128.1 or WP_075672018.1 or WP_075672195.1 or (WP_075669939.1 and WP_075672370.1 and WP_075672488.1 and WP_075669590.1 and WP_075672201.1 and WP_075671225.1 and WP_075670003.1 and WP_075671196.1 and WP_075671199.1 and WP_075669784.1 and WP_075669759.1 and WP_075671205.1 and WP_075669479.1 and WP_075669836.1 and WP_075671182.1 and WP_075671162.1 and (WP_075669933.1 or WP_075669338.1) and WP_075671217.1 and WP_075670174.1 and WP_075669478.1 and WP_075671223.1 and WP_075671233.1 and WP_075669471.1 and WP_075671164.1 and WP_075671231.1 and WP_075670351.1 and WP_075669655.1 and WP_075671642.1 and WP_075671211.1 and WP_075669472.1 and WP_005351392.1 and WP_075672510.1 and WP_075671285.1 and WP_075671227.1 and WP_075669470.1 and WP_075671207.1 and WP_075671794.1 and WP_075671194.1 and WP_075669620.1 and WP_075671229.1 and WP_075670030.1 and WP_075672190.1 and WP_075669758.1 and WP_075671219.1 and WP_075669463.1 and WP_075669972.1 and WP_242946152.1 and WP_075669527.1 and WP_075672197.1 and WP_075671201.1 and WP_075671203.1 and WP_075672484.1 and WP_021915989.1 and WP_192846988.1 and WP_075670285.1 and WP_075670139.1 and WP_075671198.1 and WP_075671174.1 and WP_075671178.1 and WP_075669326.1 and WP_075670344.1 and WP_075670188.1 and WP_075671354.1 and WP_075670286.1 and WP_075671180.1 and WP_075671221.1 and WP_075671636.1 and WP_075671215.1 and WP_075670005.1 and WP_075671209.1)

125. polyphosphate kinase (rxn09176_c0), EC 2.7.4.1
   ATP + Phosphate ⇌ ADP + PPi  (cytosol)
   Genes: WP_075670505.1

126. dTDP-6-deoxy-L-mannose:NADP+ 4-oxidoreductase (rxn03269_c0), EC 1.1.1.133
   GDP-L-rhamnose + NADP ⇌ GDP-4-oxo-L-rhamnose + NADPH + H+  (cytosol)
   Genes: WP_075670102.1

127. aldehyde dehydrogenase (glyoxylate, NAD) (rxn05734_c0)
   Glyoxalate + H2O + NAD ⇌ Oxalate + NADH + 2 H+  (cytosol)
   Genes: WP_075672243.1 or WP_075670555.1

128. D-Mannitol-1-phosphate:NAD+ 5-oxidoreductase (rxn00546_c0), EC 1.1.1.17
   NAD + D-mannitol-1-phosphate ⇌ NADH + H+ + D-fructose-6-phosphate  (cytosol)
   Genes: WP_075672248.1 or WP_075669273.1

129. D-mannose-6-phosphate aldose-ketose-isomerase (rxn00559_c0), EC 5.3.1.8
   D-mannose-6-phosphate ⇌ D-fructose-6-phosphate  (cytosol)
   Genes: WP_075670124.1 or WP_242946076.1

130. D-glucose-6-phosphate aldose-ketose-isomerase (rxn00558_c0), EC 5.3.1.9
   D-glucose-6-phosphate ⇌ D-fructose-6-phosphate  (cytosol)
   Genes: WP_075670074.1

131. CDP-diacylglycerol synthetase (n-C16:1) (rxn08310_c0), EC 2.7.7.41
   1,2-dihexadec-9-enoyl-sn-glycerol 3-phosphate + CTP → CDP-1,2-dihexadec-9-enoylglycerol + PPi + H+  (cytosol)
   Genes: WP_075669901.1

132. anteisopentadecanoyl-phosphatidate cytidylyltransferase (rxn10224_c0), EC 2.7.7.41
   1,2-dianteisopentadecanoyl-sn-glycerol 3-phosphate + CTP → PPi + H+ + CDP-1,2-dianteisopentadecanoylglycerol  (cytosol)
   Genes: WP_075669901.1

133. Lysophospholipase L2 (2-acylglycerophosphoglycerol, n-C14:1) (rxn08847_c0), EC 3.1.1.5
   2-Acyl-sn-glycero-3-phosphoglycerol tetradec-7-enoyl + H2O → H+ + Glycerophosphoglycerol + tetradecenoate  (cytosol)
   Genes: WP_075671519.1 or WP_242946078.1

134. NADH:hydrogen-peroxide oxidoreductase (rxn00066_c0), EC 1.11.1.1
   NADH + H2O2 + H+ → 2 H2O + NAD  (cytosol)
   Genes: WP_075671044.1

135. 1-Deoxy-D-xylulose kinase (rxn08380_c0), EC 2.7.1.-
   1-Deoxy-D-xylulose + ATP → 1-deoxy-D-xylulose5-phosphate + ADP + H+  (cytosol)
   Genes: WP_075669611.1

136. 3-Phospho-D-glyceroyl phosphate phosphohydrolase (rxn01103_c0), EC 3.6.1.7
   H2O + 1,3-Bisphospho-D-glycerate → Phosphate + H+ + 3-Phosphoglycerate  (cytosol)
   Genes: WP_075670183.1

137. ATP:D-fructose 6-phosphotransferase (rxn00547_c0), EC 2.7.1.1, 2.7.1.4
   D-Fructose + ATP → ADP + H+ + D-fructose-6-phosphate  (cytosol)
   Genes: WP_075672135.1

138. 1-octadec-7-enoyl-sn-glycerol 3-phosphate O-acyltransferase (n-C18:1) (rxn08089_c0), EC 2.3.1.51
   Octadecenoyl-ACP + H+ + 1-octadec-11-enoyl-sn-glycerol 3-phosphate → 1,2-dioctadec-11-enoyl-sn-glycerol 3-phosphate + ACP  (cytosol)
   Genes: WP_075670024.1 or WP_075669262.1

139. CDP-diacylglycerol synthetase (n-C18:1) (rxn08312_c0), EC 2.7.7.41
   CTP + 1,2-dioctadec-11-enoyl-sn-glycerol 3-phosphate → PPi + H+ + CDP-1,2-dioctadec-11-enoylglycerol  (cytosol)
   Genes: WP_075669901.1

140. 13-methyl-3-hydroxy-tetra-decanoyl-ACP hydro-lyase (rxn05402_c0), EC 4.2.1.0
   13-methyl-3-hydroxy-tetra-decanoyl-ACP ⇌ 13-methyl-trans-tetra-dec-2-enoyl-ACP + H2O  (cytosol)
   Genes: WP_075670623.1

141. anteisoheptadecanoyl-phosphatidate cytidylyltransferase (rxn10221_c0), EC 2.7.7.41
   1,2-dianteisoheptadecanoyl-sn-glycerol 3-phosphate + CTP → CDP-1,2-dianteisoheptadecanoylglycerol + PPi + H+  (cytosol)
   Genes: WP_075669901.1

142. 3-hydroxyacyl-[acyl-carrier-protein] dehydratase (n-C18:0) (rxn07979_c0), EC 4.2.1.61
   R-3-Hydroxyoctadecanoyl-acyl-carrierprotein- ⇌ trans-octadec-2-enoyl-[acyl-carrier protein] + H2O  (cytosol)
   Genes: WP_075670623.1

143. 3-Oxooctodecanoyl-ACP:malonyl-[acyl-carrier-protein] C-acyltransferase (decarboxylating) (rxn05460_c0), EC 2.3.1.0
   hexadecanoyl-acp + Malonyl-acyl-carrierprotein- → CO2 + ACP + 3-Oxooctodecanoyl-ACP  (cytosol)
   Genes: WP_075670627.1

144. 3-Hydroxyoctodecanoyl-ACP:NADP+ oxidoreductase (rxn05461_c0), EC 1.1.1.0
   3-Oxooctodecanoyl-ACP + NADPH + H+ ⇌ 3-Hydroxyoctodecanoyl-ACP + NADP  (cytosol)
   Genes: WP_075670629.1

145. trans-Octodec-2-enoyl-ACP hydro-lyase (rxn05462_c0), EC 4.2.1.0
   3-Hydroxyoctodecanoyl-ACP ⇌ trans-Octodec-2-enoyl-ACP + H2O  (cytosol)
   Genes: WP_075670623.1

146. 9-methyl-3-hydroxy-decanoyl-ACP hydro-lyase (rxn05394_c0), EC 4.2.1.0
   9-methyl-3-hydroxy-decanoyl-ACP ⇌ 9-methyl-trans-dec-2-enoyl-ACP + H2O  (cytosol)
   Genes: WP_075670623.1

147. Lysophospholipase L2 (2-acylglycerophosphoethanolamine, n-C14:1) (rxn08840_c0), EC 3.1.1.5
   2-Acyl-sn-glycero-3-phosphoethanolamine tetradec-7-enoyl + H2O → H+ + Glycerophosphoethanolamine + tetradecenoate  (cytosol)
   Genes: WP_075671519.1 or WP_242946078.1

148. CDP-diacylglycerol synthetase (n-C16:0) (rxn08309_c0), EC 2.7.7.41
   1,2-dihexadecanoyl-sn-glycerol 3-phosphate + CTP → PPi + H+ + CDP-1,2-dihexadecanoylglycerol  (cytosol)
   Genes: WP_075669901.1

149. PPTT (rxn03892_c0), EC 2.5.1.-, 2.5.1.33
   Isopentenyldiphosphate + pendp → PPi + H+ + all-trans-Hexaprenyl diphosphate  (cytosol)
   Genes: WP_075671237.1

150. trans-hexaprenyltranstransferase (rxn03891_c0), EC 2.5.1.-, 2.5.1.30
   Isopentenyldiphosphate + all-trans-Hexaprenyl diphosphate → all-trans-Heptaprenyl diphosphate + PPi + H+  (cytosol)
   Genes: WP_075671237.1

151. rxn12008 (rxn12008_c0), EC 2.5.1.-
   Isopentenyldiphosphate + all-trans-Heptaprenyl diphosphate → Farnesylfarnesylgeraniol + PPi + H+  (cytosol)

152. Glycerone phosphate phosphohydrolase (alkaline optimum) (rxn00743_c0), EC 3.1.3.1, 3.1.3.2
   H2O + Glycerone-phosphate → Phosphate + Glycerone  (cytosol)
   Genes: WP_075671563.1

153. Lysophospholipase L1 (2-acylglycerophosphoethanolamine, n-C18:0) (periplasm) (rxn08808_c0), EC 3.1.1.5
   H2O + H+ + L-2-Lysophosphatidylethanolamine → Glycerophosphoethanolamine + ocdca  (cytosol)
   Genes: WP_075671519.1 or WP_242946078.1

154. isopentadecanoyl-phosphatidate cytidylyltransferase (rxn10223_c0), EC 2.7.7.41
   1,2-diisopentadecanoyl-sn-glycerol 3-phosphate + CTP → PPi + H+ + CDP-1,2-diisopentadecanoylglycerol  (cytosol)
   Genes: WP_075669901.1

155. Lysophospholipase L2 (2-acylglycerophosphotidate, n-C14:1) (rxn08819_c0), EC 3.1.1.5
   2-tetradec-7-enoyl-sn-glycerol 3-phosphate + H2O → 2 H+ + Glycerol-3-phosphate + tetradecenoate  (cytosol)
   Genes: WP_075671519.1 or WP_242946078.1

156. murein D,D-endopeptidase (murein4px4px4p) (periplasm) (rxn08898_c0)
   three disacharide linked murein units (tetrapeptide crosslinked tetrapeptide (A2pm->D-ala) & tetrapeptide corsslinked tetrapeptide (A2pm->D-ala)) (middle of chain) + H2O ⇌ three disacharide linked murein units (tetrapeptide crosslinked tetrapeptide (A2pm->D-ala), one uncrosslinked tetrapaptide) (middle of chain)  (cytosol)
   Genes: WP_075671543.1 or WP_075670076.1 or WP_083651117.1 or WP_075671567.1 or WP_075670093.1

157. Undecaprenyl-diphospho-N-acetylmuramoyl-(N-acetylglucosamine)- (rxn03409_c0), EC 6.3.1.2
   ATP + NH3 + Undecaprenyl-diphospho-N-acetylmuramoyl--N-acetylglucosamine-L-ala-D-glu-meso-2-6-diaminopimeloyl-D-ala-D-ala → Undecaprenyl-diphospho-N-acetylmuramoyl-(N-acetylglucosamine)-L-alanyl-D-glutaminyl-meso-2,6-diaminopimeloyl-D-alanyl-D-alanine + ADP + Phosphate + H+  (cytosol)
   Genes: WP_075670307.1

158. Maltodextrin phosphorylase (maltohexaose) (rxn08942_c0)
   Phosphate + Maltohexaose ⇌ Glucose-1-phosphate + Maltopentaose  (cytosol)
   Genes: WP_075670790.1

159. Maltodextrin phosphorylase (maltopentaose) (rxn08941_c0)
   Maltopentaose + Phosphate ⇌ Glucose-1-phosphate + Maltotetraose  (cytosol)
   Genes: WP_075670790.1

160. 1,4-alpha-glucan-branching enzyme (rxn05740_c0)
   Phosphate + Glycogen ⇌ Glucose-1-phosphate + glycogen(n-1)  (cytosol)
   Genes: WP_075670790.1

161. glycogen synthase (ADPGlc) (rxn08615_c0), EC 2.4.1.21
   glycogen(n-1) + ADPglucose ⇌ Glycogen + ADP  (cytosol)
   Genes: WP_083651335.1 or WP_075669751.1

162. 3-hydroxyacyl-[acyl-carrier-protein] dehydratase (n-C14:1) (rxn07977_c0), EC 4.2.1.61
   (R)-3-hydroxy-cis-myristol-7-eoyl-[acyl-carrier protein] ⇌ trans-3-cis-7-myristoleoyl-[acyl-carrier protein] + H2O  (cytosol)
   Genes: WP_075670623.1

163. Cystathionine L-homocysteine-lyase (deaminating) (rxn00950_c0), EC 4.4.1.8
   H2O + Cystathionine → NH3 + Pyruvate + Homocysteine  (cytosol)
   Genes: WP_075669189.1

164. 4-amino-2-methyl-5-phosphomethylpyrimidine synthetase (rxn08131_c0)
   H2O + NAD + AIR ⇌ NADH + 2 Formate + 4 H+ + 4-Amino-5-phosphomethyl-2-methylpyrimidine  (cytosol)
   Genes: WP_075669377.1

165. isoheptadecanoyl-phosphatidate cytidylyltransferase (rxn10220_c0), EC 2.7.7.41
   1,2-diisoheptadecanoyl-sn-glycerol 3-phosphate + CTP → PPi + H+ + CDP-1,2-diisoheptadecanoylglycerol  (cytosol)
   Genes: WP_075669901.1

166. polyphosphate kinase (rxn00104_c0), EC 2.7.4.1
   ATP + PPi + H+ ⇌ ADP + Triphosphate  (cytosol)
   Genes: WP_075670505.1

167. adenylate kinase (Inorganic triphosphate) (rxn10052_c0)
   AMP + Triphosphate ⇌ ADP + PPi  (cytosol)
   Genes: WP_075671190.1

168. rxn42230_c0, EC 2.5.1.17
   Reduced-Flavoproteins + 2 Cbi(II) + 2 ATP ⇌ Oxidized-Flavoproteins + 3 H+ + 2 Triphosphate + 2 Adenosyl cobinamide  (cytosol)
   Genes: WP_075670321.1 or WP_242946148.1

169. Nucleoside triphosphate pyrophosphorylase (dttp) (rxn09014_c0), EC 3.6.1.-
   H2O + TTP → PPi + 2 H+ + dTMP  (cytosol)
   Genes: WP_075672004.1

170. Amylomaltase (maltohexaose) (rxn08129_c0), EC 2.4.1.25
   Maltose + Maltohexaose ⇌ Maltoheptaose + D-Glucose  (cytosol)
   Genes: WP_075669263.1 or WP_075671277.1

171. rxn04132 (rxn04132_c0)
   5-Hydroxyisourate + H2O → CO2 + H+ + (R)-Allantoin  (cytosol)

172. rxn04133 (rxn04133_c0)
   H2O + 5-Hydroxyisourate → Allantoin + CO2 + H+  (cytosol)

173. RXN-13329 (rxn23589_c0)
   NH3 + Glyoxalate → H2O + Iminoglycine  (cytosol)

174. O-Succinylbenzoyl-CoA 1,4-dihydroxy-2-naphthoate-lyase (rxn02898_c0), EC 4.1.3.36
   Succinylbenzoyl-CoA → CoA + 1-4-Dihydroxy-2-naphthoate  (cytosol)

175. TECA4S (rxn10197_c0)
   30 UDP-N-acetyl-D-galactosamine + H2O + 30 UDP-glucose → 30 UDP + 30 H+ + 30 UMP + tcam  (cytosol)

176. protoporphyrinogen oxidase (anaerobic) (rxn09180_c0), EC 1.3.3.4
   Protoporphyrin + 3 Succinate → ProtoporphyrinogenIX + 3 Fumarate  (cytosol)

177. stearoyl-UDP-glucosyltransferase (monoglucosyl) (rxn10282_c0)
   1,2-Diacyl-sn-glycerol dioctadecanoyl + UDP-glucose → Monoglucosyl-1,2 distearoylglycerol + UDP  (cytosol)

178. stearoyl-UDP-glucosyltransferase (diglucosyl) (rxn10273_c0)
   UDP-glucose + Monoglucosyl-1,2 distearoylglycerol → UDP + Diglucosyl-1,2 distearoylglycerol  (cytosol)

179. stearoyl-lipoteichoic acid synthesis (n=24), linked, unsubstituted (rxn10291_c0), EC 2.7.8.12
   24 CDPglycerol + Diglucosyl-1,2 distearoylglycerol → 24 CMP + 24 H+ + Stearoyllipoteichoic acid (n=24), linked, unsubstituted  (cytosol)

180. stearoyl-lipoteichoic acid synthesis (n=24), linked, N-acetylglucosamine substituted (rxn10309_c0), EC 2.7.8.-
   24 UDP-N-acetylglucosamine + Stearoyllipoteichoic acid (n=24), linked, unsubstituted → 24 UDP + Stearoyllipoteichoic acid (n=24), linked, N-acetyl-D-glucosamine  (cytosol)

181. stearoyl-lipoteichoic acid synthesis (n=24), linked, glucose substituted (rxn10300_c0), EC 2.4.1.52
   24 UDP-glucose + Stearoyllipoteichoic acid (n=24), linked, unsubstituted → 24 UDP + Stearoyllipoteichoic acid (n=24), linked, glucose substituted  (cytosol)

182. diacylglycerol kinase (n-C18:0) (rxn08299_c0), EC 2.7.1.107
   ATP + 1,2-Diacyl-sn-glycerol dioctadecanoyl → ADP + 1,2-dioctadecanoyl-sn-glycerol 3-phosphate  (cytosol)

183. CDP-diacylglycerol synthetase (n-C18:0) (rxn08311_c0), EC 2.7.7.41
   1,2-dioctadecanoyl-sn-glycerol 3-phosphate + CTP → CDP-1,2-dioctadecanoylglycerol + PPi + H+  (cytosol)
   Genes: WP_075669901.1

184. Adenosine 3',5'-bisphosphate 3'-phosphohydrolase (rxn00137_c0), EC 3.1.3.7
   H2O + Adenosine 3-5-bisphosphate → Phosphate + AMP  (cytosol)

185. CDP-glycerol:poly(glycerophosphate) glycerophosphotransferase (rxn10192_c0), EC 2.7.8.12
   45 CDPglycerol + N-Acetyl-beta-D-mannosaminyl-1,4-N-acetyl-D- glucosaminyldiphosphoundecaprenol → 45 CMP + 45 H+ + Prenol-45n teichoic acid  (cytosol)

186. Poly(glycerol-phosphate) alpha-glucosyltransferase (rxn10193_c0), EC 2.4.1.52
   45 UDP-glucose + Prenol-45n teichoic acid → 45 UDP + Prenol-45n teichoic acid-glucose substituted  (cytosol)

187. GLYCOLALD-DEHYDROG-RXN (rxn30685_c0)
   NAD + Glycolaldehyde → NADH + Glycolate  (cytosol)

188. 4-amino-2-methyl-5-phosphomethylpyrimidine synthetase (rxn10095_c0)
   H2O + AIR → 2 Formate + 4 H+ + 4-Amino-5-phosphomethyl-2-methylpyrimidine  (cytosol)

189. RXN-7678 (rxn30917_c0)
   NADP + Chlorophyll b → NADPH + O2 + 7(1)-Hydroxychlorophyll a  (cytosol)

190. biotin-carboxyl-carrier-protein:carbon-dioxide ligase (ADP-forming) (rxn06672_c0), EC 6.3.4.14
   H2CO3 + Holo-[carboxylase] + ATP → Carboxybiotin-carboxyl-carrier protein + ADP + Phosphate + H+  (cytosol)
   Genes: (WP_075670625.1 or WP_075671114.1) and WP_075670927.1 and (WP_075671112.1 or WP_075670621.1)

191. Acetyl-CoA:carbon-dioxide ligase (ADP-forming) (rxn06673_c0), EC 6.4.1.2
   Acetyl-CoA + Carboxybiotin-carboxyl-carrier protein → Malonyl-CoA + Holo-[carboxylase]  (cytosol)
   Genes: (WP_075670617.1 or WP_075669659.1) and (WP_075670619.1 or WP_075669659.1)